KBase model GCF_000019165.1: Ubiquinone and other terpenoid-quinone biosynthesis
Organism: Heliomicrobium modesticaldum Ice1
12 reactions and 4 genes.
The model file names no subsystems; reactions are grouped by the subsystem or pathway that their identifiers have in BiGG, VMH, KEGG or MetaCyc, so a group may be only a fragment of its pathway.

- 2-Oxoglutarate + L-Tyrosine <-> L-Glutamate + p-hydroxyphenylpyruvate in the cytosol. L-Tyrosine:2-oxoglutarate aminotransferase (EC 2.6.1.1, 2.6.1.5, 2.6.1.57), encoded by (HM1_RS07415 and HM1_RS11430 and HM1_RS02935) or HM1_RS07415 or HM1_RS13875. KEGG R00734.
- Chorismate -> Isochorismate in the cytosol. Chorismate hydroxymutase (EC 5.4.4.2, 5.4.99.6), no gene assigned. KEGG R01717.
- Chorismate -> Pyruvate + 4-Hydroxybenzoate in the cytosol. chorismate pyruvate-lyase (4-hydroxybenzoate-forming) (EC 4.1.3.40), no gene assigned. KEGG R01302.
- 4-Hydroxybenzoate + Farnesylfarnesylgeraniol -> PPi + H+ + 3-Octaprenyl-4-hydroxybenzoate in the cytosol. all-trans-octaprenyl-diphosphate:4-hydroxybenzoate 3-octaprenyltransferase (EC 2.5.1.-, 2.5.1.39), no gene assigned. KEGG R05615.
- H+ + 3-Octaprenyl-4-hydroxybenzoate -> CO2 + 2-Octaprenylphenol in the cytosol. 3-octaprenyl-4-hydroxybenzoate carboxy-lyase (EC 4.1.1.-), no gene assigned. KEGG R04986.
- S-Adenosyl-L-methionine + 2-Octaprenyl-6-methoxy-1,4-benzoquinone -> S-Adenosyl-homocysteine + H+ + 2-Octaprenyl-3-methyl-6-methoxy-1,4-benzoquinone in the cytosol. rxn03397_c0 (EC 2.1.1.201), no gene assigned. KEGG R04990.
- NADPH + O2 + H+ + 2-Octaprenyl-3-methyl-6-methoxy-1,4-benzoquinone -> H2O + NADP + 2-Octaprenyl-3-methyl-5-hydroxy-6-methoxy-1,4-benzoquinone in the cytosol. 2-Octaprenyl-3-methyl-6-methoxy-1,4-benzoquinone ,NADPH2:oxygen oxidoreductase (EC 1.14.13.-), no gene assigned. KEGG R06146.
- S-Adenosyl-L-methionine + 2-Octaprenyl-3-methyl-5-hydroxy-6-methoxy-1,4-benzoquinone -> S-Adenosyl-homocysteine + H+ + Ubiquinone-8 in the cytosol. 3-demethylubiquinone-9 3-o-methyltransferase (EC 2.1.1.64), no gene assigned. KEGG R05614.
- SHCHC -> H2O + Succinylbenzoate in the cytosol. (1R,6R)-6-hydroxy-2-succinylcyclohexa-2,4-diene-1-carboxylate hydrolyase (2-succinylbenzoate-forming) (EC 4.2.1.113), no gene assigned. KEGG R04031.
- ATP + CoA + Succinylbenzoate -> PPi + AMP + H+ + Succinylbenzoyl-CoA in the cytosol. O-Succinylbenzoate:CoA ligase (AMP-forming) (EC 6.2.1.26), no gene assigned. KEGG R04030.
- Succinylbenzoyl-CoA -> CoA + 1-4-Dihydroxy-2-naphthoate in the cytosol. O-Succinylbenzoyl-CoA 1,4-dihydroxy-2-naphthoate-lyase (EC 4.1.3.36), no gene assigned. KEGG R04150.
- S-Adenosyl-L-methionine + 2-Octaprenyl-6-hydroxyphenol -> S-Adenosyl-homocysteine + H+ + 2-Octaprenyl-6-methoxyphenol in the cytosol. S-adenosyl-L-methionine:3-(all-trans-octaprenyl)benzene-1,2-diol 2-O-methyltransferase (EC 2.1.1.222), no gene assigned. KEGG R04988.

Genes: HM1_RS07415, HM1_RS11430, HM1_RS02935, HM1_RS13875